Unassigned in Anaerotruncus nov ERR2221396
Subsystem of AGORA2 Anaerotruncus nov ERR2221396, a genome-scale metabolic model of Anaerotruncus nov ERR2221396, version 2.01. It holds 4 reactions and 8 genes.

reaction | equation | compartment | EC | gene rule | PMID
OAADC: Oxaloacetate Decarboxylase | H+ + Oxaloacetate => CO2 + Pyruvate | cytosol | 1.1.1.38, 1.1.1.40, 4.1.1.-, 4.1.1.3 | ERR2221396.contigs.RAST.CDS.3284 or (ERR2221396.contigs.RAST.CDS.366 or ERR2221396.contigs.RAST.CDS.1134 or ERR2221396.contigs.RAST.CDS.3080 or ERR2221396.contigs.RAST.CDS.460) | -
r0318i: Propanoate:CoA ligase (AMP-forming) irreversible | ATP + H+ + Propionate => Propinol adenylate + Diphosphate | cytosol | - | ERR2221396.contigs.RAST.CDS.2085 | -
r0220: Propinol Adenylate:Coa Ligase (AMP-Forming) Ec:6.2.1.17 Ec:6.2.1.1 | Propinol adenylate + CoA <=> AMP + H+ + Propanoyl-CoA | cytosol | 6.2.1.17 | ERR2221396.contigs.RAST.CDS.2085 | -
r0339: ATP:(R)-Glycerate 3-Phosphotransferase Ec:2.7.1.31 | ATP + D-glycerate => 3-Phospho-D-glycerate + ADP + H+ | cytosol | 2.7.1.31 | ERR2221396.contigs.RAST.CDS.1438 or ERR2221396.contigs.RAST.CDS.1019 | -